One subsystem of iRBC283 (SysBioengLab/IIQ3823-Optimization-of-Metabolic-Networks), a genome-scale metabolic model of an organism or community that the file does not name: 40 reactions and 9 genes.

1. Myo Inositol 1 phosphate synthase, EC 5.5.1.4
   D-Glucose 6-phosphate → 1D-myo-Inositol 1-phosphate  (cytosol)
   Genes: Isyna1_AT1

2. Myo-inositol 1-phosphatase, EC 3.1.3.25
   H2O + 1D-myo-Inositol 1-phosphate → Myo-Inositol + Phosphate  (cytosol)
   Genes: Impa1_AT1

3. Phosphatidylinositol-4,5-bisphosphate 5-phosphatase (C16:0, C16:0)
   H2O + Phosphatidylinositol 4,5-bisphosphate (homo sapiens, C16:0, C16:0) → 1-Phosphatidyl-1D-myo-inositol 4-phosphate (homo sapiens, C16:0, C16:0) + Phosphate  (cytosol)
   Genes: Synj1_AT2 or Synj1_AT1

4. Phosphatidylinositol 4-phosphate phospholipase C (C16:0,C16:0)
   H2O + 1-Phosphatidyl-1D-myo-inositol 4-phosphate (homo sapiens, C16:0, C16:0) → Diacylglycerol (homo sapiens, C16:0, C16:0) + H+ + 1D-myo-Inositol 1,4-bisphosphate  (cytosol)
   Genes: Plcb3_AT1

5. Phosphatidylinositol-4-phosphate 4-phosphatase (C16:0,C16:0)
   H2O + 1-Phosphatidyl-1D-myo-inositol 4-phosphate (homo sapiens, C16:0, C16:0) → Phosphatidylinositol (homo sapiens, C16:0, C16:0) + Phosphate  (cytosol)

6. Phosphatidylinositol phospholipase C (C16:0,C16:0)
   H2O + Phosphatidylinositol (homo sapiens, C16:0, C16:0) → Diacylglycerol (homo sapiens, C16:0, C16:0) + H+ + 1D-myo-Inositol 1-phosphate  (cytosol)
   Genes: Plcb3_AT1

7. Phosphatidylinositol-4,5-bisphosphate 5-phosphatase (C16:0, C18:1)
   H2O + Phosphatidylinositol 4,5-bisphosphate (homo sapiens, C16:0, C18:1) → 1-Phosphatidyl-1D-myo-inositol 4-phosphate (homo sapiens, C16:0, C18:1) + Phosphate  (cytosol)
   Genes: Synj1_AT2 or Synj1_AT1

8. Phosphatidylinositol 4-phosphate phospholipase C (C16:0,C18:1)
   H2O + 1-Phosphatidyl-1D-myo-inositol 4-phosphate (homo sapiens, C16:0, C18:1) → Diacylglycerol (homo sapiens, C16:0, C18:1) cytosol + H+ + 1D-myo-Inositol 1,4-bisphosphate  (cytosol)
   Genes: Plcb3_AT1

9. Phosphatidylinositol-4-phosphate 4-phosphatase (C16:0,C18:1)
   H2O + 1-Phosphatidyl-1D-myo-inositol 4-phosphate (homo sapiens, C16:0, C18:1) → Phosphatidylinositol (homo sapiens, C16:0, C18:1) + Phosphate  (cytosol)

10. Phosphatidylinositol phospholipase C (C16:0,C18:1)
   H2O + Phosphatidylinositol (homo sapiens, C16:0, C18:1) → Diacylglycerol (homo sapiens, C16:0, C18:1) cytosol + H+ + 1D-myo-Inositol 1-phosphate  (cytosol)
   Genes: Plcb3_AT1

11. Phosphatidylinositol-4,5-bisphosphate 5-phosphatase (C16:0, C18:2)
   H2O + Phosphatidylinositol 4,5-bisphosphate (homo sapiens, C16:0, C18:2) → 1-Phosphatidyl-1D-myo-inositol 4-phosphate (homo sapiens, C16:0, C18:2) + Phosphate  (cytosol)
   Genes: Synj1_AT2 or Synj1_AT1

12. Phosphatidylinositol 4-phosphate phospholipase C (C16:0,C18:2)
   H2O + 1-Phosphatidyl-1D-myo-inositol 4-phosphate (homo sapiens, C16:0, C18:2) → Diacylglycerol (homo sapiens, C16:0, C18:2) + H+ + 1D-myo-Inositol 1,4-bisphosphate  (cytosol)
   Genes: Plcb3_AT1

13. Phosphatidylinositol-4-phosphate 4-phosphatase (C16:0,C18:2)
   H2O + 1-Phosphatidyl-1D-myo-inositol 4-phosphate (homo sapiens, C16:0, C18:2) → Phosphatidylinositol (homo sapiens, C16:0, C18:2) + Phosphate  (cytosol)

14. Phosphatidylinositol phospholipase C (C16:0,C18:2)
   H2O + Phosphatidylinositol (homo sapiens, C16:0, C18:2) → Diacylglycerol (homo sapiens, C16:0, C18:2) + H+ + 1D-myo-Inositol 1-phosphate  (cytosol)
   Genes: Plcb3_AT1

15. Phosphatidylinositol-4,5-bisphosphate 5-phosphatase (C18:1, C18:1)
   H2O + Phosphatidylinositol 4,5-bisphosphate (homo sapiens, C18:1, C18:1) → 1-Phosphatidyl-1D-myo-inositol 4-phosphate (homo sapiens, C18:1, C18:1) + Phosphate  (cytosol)
   Genes: Synj1_AT2 or Synj1_AT1

16. Phosphatidylinositol 4-phosphate phospholipase C (C18:1,C18:1)
   H2O + 1-Phosphatidyl-1D-myo-inositol 4-phosphate (homo sapiens, C18:1, C18:1) → Diacylglycerol (homo sapiens, C18:1, C18:1) + H+ + 1D-myo-Inositol 1,4-bisphosphate  (cytosol)
   Genes: Plcb3_AT1

17. Phosphatidylinositol-4-phosphate 4-phosphatase (C18:1,C18:1)
   H2O + 1-Phosphatidyl-1D-myo-inositol 4-phosphate (homo sapiens, C18:1, C18:1) → Phosphatidylinositol (homo sapiens, C18:1, C18:1) + Phosphate  (cytosol)

18. Phosphatidylinositol phospholipase C (C18:1,C18:1)
   H2O + Phosphatidylinositol (homo sapiens, C18:1, C18:1) → Diacylglycerol (homo sapiens, C18:1, C18:1) + H+ + 1D-myo-Inositol 1-phosphate  (cytosol)
   Genes: Plcb3_AT1

19. Phosphatidylinositol-4,5-bisphosphate 5-phosphatase (C18:1, C18:2)
   H2O + Phosphatidylinositol 4,5-bisphosphate (homo sapiens, C18:1, C18:2) → 1-Phosphatidyl-1D-myo-inositol 4-phosphate (homo sapiens, C18:1, C18:2) + Phosphate  (cytosol)
   Genes: Synj1_AT2 or Synj1_AT1

20. Phosphatidylinositol 4-phosphate phospholipase C (C18:1,C18:2)
   H2O + 1-Phosphatidyl-1D-myo-inositol 4-phosphate (homo sapiens, C18:1, C18:2) → Diacylglycerol (homo sapiens, C18:1, C18:2) + H+ + 1D-myo-Inositol 1,4-bisphosphate  (cytosol)
   Genes: Plcb3_AT1

21. Phosphatidylinositol-4-phosphate 4-phosphatase (C18:1,C18:2)
   H2O + 1-Phosphatidyl-1D-myo-inositol 4-phosphate (homo sapiens, C18:1, C18:2) → Phosphatidylinositol (homo sapiens, C18:1, C18:2) + Phosphate  (cytosol)

22. Phosphatidylinositol phospholipase C (C18:1,C18:2)
   H2O + Phosphatidylinositol (homo sapiens, C18:1, C18:2) → Diacylglycerol (homo sapiens, C18:1, C18:2) + H+ + 1D-myo-Inositol 1-phosphate  (cytosol)
   Genes: Plcb3_AT1

23. Phosphatidylinositol-4,5-bisphosphate 5-phosphatase (C18:2, C16:0)
   H2O + Phosphatidylinositol 4,5-bisphosphate (homo sapiens, C18:2, C16:0) → 1-Phosphatidyl-1D-myo-inositol 4-phosphate (homo sapiens, C18:2, C16:0) + Phosphate  (cytosol)
   Genes: Synj1_AT2 or Synj1_AT1

24. Phosphatidylinositol 4-phosphate phospholipase C (C18:2,C16:0)
   H2O + 1-Phosphatidyl-1D-myo-inositol 4-phosphate (homo sapiens, C18:2, C16:0) → Diacylglycerol (homo sapiens, C18:2, C16:0) + H+ + 1D-myo-Inositol 1,4-bisphosphate  (cytosol)
   Genes: Plcb3_AT1

25. Phosphatidylinositol-4-phosphate 4-phosphatase (C18:2,C16:0)
   H2O + 1-Phosphatidyl-1D-myo-inositol 4-phosphate (homo sapiens, C18:2, C16:0) → Phosphatidylinositol (homo sapiens, C18:2, C16:0) + Phosphate  (cytosol)

26. Phosphatidylinositol phospholipase C (C18:2,C16:0)
   H2O + Phosphatidylinositol (homo sapiens, C18:2, C16:0) → Diacylglycerol (homo sapiens, C18:2, C16:0) + H+ + 1D-myo-Inositol 1-phosphate  (cytosol)
   Genes: Plcb3_AT1

27. Phosphatidylinositol-4,5-bisphosphate 5-phosphatase (C18:2, C18:1)
   H2O + Phosphatidylinositol 4,5-bisphosphate (homo sapiens, C18:2, C18:1) → 1-Phosphatidyl-1D-myo-inositol 4-phosphate (homo sapiens, C18:2, C18:1) + Phosphate  (cytosol)
   Genes: Synj1_AT2 or Synj1_AT1

28. Phosphatidylinositol 4-phosphate phospholipase C (C18:2,C18:1)
   H2O + 1-Phosphatidyl-1D-myo-inositol 4-phosphate (homo sapiens, C18:2, C18:1) → Diacylglycerol (homo sapiens, C18:2, C18:1) + H+ + 1D-myo-Inositol 1,4-bisphosphate  (cytosol)
   Genes: Plcb3_AT1

29. Phosphatidylinositol-4-phosphate 4-phosphatase (C18:2,C18:1)
   H2O + 1-Phosphatidyl-1D-myo-inositol 4-phosphate (homo sapiens, C18:2, C18:1) → Phosphatidylinositol (homo sapiens, C18:2, C18:1) + Phosphate  (cytosol)

30. Phosphatidylinositol phospholipase C (C18:2,C18:1)
   H2O + Phosphatidylinositol (homo sapiens, C18:2, C18:1) → Diacylglycerol (homo sapiens, C18:2, C18:1) + H+ + 1D-myo-Inositol 1-phosphate  (cytosol)
   Genes: Plcb3_AT1

31. Phosphatidylinositol 4,5-bisphosphate phospholipase C (C16:0, C16:0)
   H2O + Phosphatidylinositol 4,5-bisphosphate (homo sapiens, C16:0, C16:0) → Diacylglycerol (homo sapiens, C16:0, C16:0) + H+ + 1D myo Inositol 1 4 5 trisphosphate C6H9O15P3  (cytosol)
   Genes: Plcb3_AT1

32. Inositol-1,4,5-trisphosphate 3-kinase
   ATP C10H12N5O13P3 + 1D myo Inositol 1 4 5 trisphosphate C6H9O15P3 → ADP C10H12N5O10P2 + H+ + 1D myo Inositol 1 3 4 5 tetrakisphosphate C6H8O18P4  (cytosol)
   Genes: Itpkb_AT1 or Itpka_AT1 or Itpkc_AT1

33. D-myo-Inositol 1,3,4,5-tetrakisphosphate 5-phosphohydrolase
   H2O + 1D myo Inositol 1 3 4 5 tetrakisphosphate C6H8O18P4 → 1D-myo-Inositol 1,3,4-trisphosphate + Phosphate  (cytosol)
   Genes: Inpp5d_AT1 or Synj1_AT1 or Synj1_AT2

34. D-myo-Inositol-1,4,5-trisphosphate 5-phosphohydrolase
   H2O + 1D myo Inositol 1 4 5 trisphosphate C6H9O15P3 → 1D-myo-Inositol 1,4-bisphosphate + Phosphate  (cytosol)
   Genes: Inpp5d_AT1 or Synj1_AT1 or Synj1_AT2

35. Phosphatidylinositol 4,5-bisphosphate phospholipase C (C16:0, C18:1)
   H2O + Phosphatidylinositol 4,5-bisphosphate (homo sapiens, C16:0, C18:1) → Diacylglycerol (homo sapiens, C16:0, C18:1) cytosol + H+ + 1D myo Inositol 1 4 5 trisphosphate C6H9O15P3  (cytosol)
   Genes: Plcb3_AT1

36. Phosphatidylinositol 4,5-bisphosphate phospholipase C (C16:0, C18:2)
   H2O + Phosphatidylinositol 4,5-bisphosphate (homo sapiens, C16:0, C18:2) → Diacylglycerol (homo sapiens, C16:0, C18:2) + H+ + 1D myo Inositol 1 4 5 trisphosphate C6H9O15P3  (cytosol)
   Genes: Plcb3_AT1

37. Phosphatidylinositol 4,5-bisphosphate phospholipase C (C18:1, C18:1)
   H2O + Phosphatidylinositol 4,5-bisphosphate (homo sapiens, C18:1, C18:1) → Diacylglycerol (homo sapiens, C18:1, C18:1) + H+ + 1D myo Inositol 1 4 5 trisphosphate C6H9O15P3  (cytosol)
   Genes: Plcb3_AT1

38. Phosphatidylinositol 4,5-bisphosphate phospholipase C (C18:1, C18:2)
   H2O + Phosphatidylinositol 4,5-bisphosphate (homo sapiens, C18:1, C18:2) → Diacylglycerol (homo sapiens, C18:1, C18:2) + H+ + 1D myo Inositol 1 4 5 trisphosphate C6H9O15P3  (cytosol)
   Genes: Plcb3_AT1

39. Phosphatidylinositol 4,5-bisphosphate phospholipase C (C18:2, C16:0)
   H2O + Phosphatidylinositol 4,5-bisphosphate (homo sapiens, C18:2, C16:0) → Diacylglycerol (homo sapiens, C18:2, C16:0) + H+ + 1D myo Inositol 1 4 5 trisphosphate C6H9O15P3  (cytosol)
   Genes: Plcb3_AT1

40. Phosphatidylinositol 4,5-bisphosphate phospholipase C (C18:2, C18:1)
   H2O + Phosphatidylinositol 4,5-bisphosphate (homo sapiens, C18:2, C18:1) → Diacylglycerol (homo sapiens, C18:2, C18:1) + H+ + 1D myo Inositol 1 4 5 trisphosphate C6H9O15P3  (cytosol)
   Genes: Plcb3_AT1

Genes: Inpp5d_AT1, Synj1_AT1, Synj1_AT2, Itpkb_AT1, Itpka_AT1, Itpkc_AT1, Impa1_AT1, Isyna1_AT1, Plcb3_AT1

Subsystem: Inositol Phosphate Metabolism